295405.11 (emmamglass/PATHGENN): Inositol phosphate metabolism
Organism: Bacteroides fragilis YCH46
6 reactions and 7 genes.
The model file names no subsystems; reactions are grouped by the subsystem or pathway that their identifiers have in BiGG, VMH, KEGG or MetaCyc, so a group may be only a fragment of its pathway.
The model names genes by KEGG entries, such as bfg:BF638R_2350. These are probably homologs, not this organism's own genes.

1. scyllo-inositol:NADP+ oxidoreductase, EC 1.1.1.-, 1.1.1.371
   scyllo-Inositol + NADP <-> 2-Inosose + NADPH + H+  (cytosol)
   Genes: bfg:BF638R_2350 or liv:LIV_2148

2. Scyllo-Inositol:Nad+ Oxidoreductase, EC 1.1.1.-, 1.1.1.370
   scyllo-Inositol + NAD <-> NADH + H+ + 2-Inosose  (cytosol)
   Genes: psac:PSM36_1243

3. 2,4,6/3,5-Pentahydroxycyclohexanone hydro-lyase, EC 4.2.1.44
   2-Inosose -> DKDI + H2O  (cytosol)
   Genes: tez:BKM78_09430

4. 1D-myo-Inositol 1-phosphate phosphohydrolase, EC 3.1.3.25
   Inositol 1-phosphate + H2O -> Phosphate + L-Inositol  (cytosol)
   Genes: bfr:BF4389 or eat:EAT1b_2794

5. 1D-myo-Inositol 4-phosphate phosphohydrolase, EC 3.1.3.25
   Inositol 4-phosphate + H2O -> Phosphate + L-Inositol  (cytosol)
   Genes: bfr:BF4389 or eat:EAT1b_2794

6. D-Chiro-Inositol:Nad+ Oxidoreductase, EC 1.1.1.18, 1.1.1.369
   (+)-chiro-inositol + NAD <-> (2R,3R,4S,5S,6R)-2,3,4,5,6-pentahydroxycyclohexanone + NADH + H+  (cytosol)
   Genes: saci:Sinac_5086

Genes: bfg:BF638R_2350, liv:LIV_2148, psac:PSM36_1243, bfr:BF4389, eat:EAT1b_2794, saci:Sinac_5086, tez:BKM78_09430